SRR9274662.asm1 (Gibbons-Lab/2021_microbiome_course_data): Starch and sucrose metabolism
Organism: an organism or community that the file does not name
10 reactions and 8 genes.
The model file names no subsystems; reactions are grouped by the subsystem or pathway that their identifiers have in BiGG, VMH, KEGG or MetaCyc, so a group may be only a fragment of its pathway.

- Cellobiose + H2O ⇌ 2 D-Glucose in the cytosol. Beta-glucosidase (EC 3.2.1.21, 3.2.1.74), encoded by k141_34_159 or k141_9_64. KEGG R00306, R06104; MetaNetX MNXR96241.
- H2O + Maltose 6'-phosphate ⇌ D-Glucose 6-phosphate + D-Glucose in the cytosol. Maltose 6  phosphate glucosidase (EC 3.2.1.122), no gene assigned. Rhea 20421, 20422; KEGG R00838, R06115; MetaNetX MNXR101336.
- ATP + Cellobiose + H2O → ADP + D-Glucose 6-phosphate + D-Glucose + H+ in the cytosol. Beta-glucoside kinase, encoded by k141_34_59. MetaNetX MNXR96243.
- 4 ADPglucose → 4 ADP + Glycogen 4 units linear glucan + 4 H+ in the cytosol. Glycogen synthase  ADPGlc   4 units, no gene assigned.
- Glycogen 4 units linear glucan → Branching glycogen 4 units in the cytosol. 1 4 alpha glucan branching enzyme  glyg4n   bglyg4n, no gene assigned.
- Branching glycogen 4 units → Glycogen 4 units linear glucan in the cytosol. Glycogen debranching enzyme  bglyg4n   glyg4n, encoded by k141_23_98.
- Branching glycogen 4 units + H2O → Maltotetraose in the cytosol. Isoamylase, encoded by k141_23_98.
- H2O + Maltose → 2 D-Glucose in the cytosol. Alpha glucosidase (EC 3.2.1.20), encoded by k141_63_32 or k141_85_74. KEGG R00028; MetaNetX MNXR101350.
- Maltose + Phosphate → Beta D Glucose 1 phosphate + D-Glucose in the cytosol. Maltose phosphorylase (EC 2.4.1.8), encoded by k141_23_112. Rhea 21116, 21117; KEGG R01555, R06040; MetaNetX MNXR101717.
- Beta D Glucose 1 phosphate → D-Glucose 6-phosphate in the cytosol. PGMT_2, encoded by k141_19_50.

Genes: k141_34_159, k141_9_64, k141_34_59, k141_23_98, k141_63_32, k141_85_74, k141_23_112, k141_19_50